One subsystem of Path2Models BMID000000141875, a genome-scale metabolic model of Pseudomonas putida (strain KT2440): 29 reactions and 43 genes.
The model assigns no subsystems; reactions are grouped by the KEGG pathway of their KEGG reaction, so a group may be only a fragment of its pathway. Arrows are two-way because the pipeline did not curate directions.

1. GDP-mannose 4,6-hydro-lyase (GDP-4-dehydro-6-deoxy-D-mannose-forming), EC 4.2.1.47
   H2O + GDP-4-dehydro-6-deoxy-alpha-D-mannose(2-) <=> GDP-alpha-D-mannose  (intracellular)
   Genes: PP_1799 or MetaCyc_GIXO_1844_MONOMER

2. GTP:alpha-D-mannose-1-phosphate guanylyltransferase, EC 2.7.7.13
   H(+) + GTP + alpha-D-mannose 1-phosphate(2-) <=> diphosphate(3-) + GDP-alpha-D-mannose  (intracellular)
   Genes: PP_1277 or PP_1776 or MetaCyc_GIXO_1317_MONOMER

3. GDP-D-mannose:NAD+ 6-oxidoreductase, EC 1.1.1.132
   H2O + 2 NAD(+) + GDP-alpha-D-mannose <=> 3 H(+) + 2 NADH(2-) + GDP-D-mannuronate  (intracellular)
   Genes: PP_1288 or MetaCyc_GIXO_1328_MONOMER

4. UDP-glucose:NAD+ 6-oxidoreductase, EC 1.1.1.22
   H2O + UDP-D-glucose(2-) + 2 NAD(+) <=> 3 H(+) + 2 NADH(2-) + UDP-alpha-D-glucuronate(3-)  (intracellular)
   Genes: PP_2926 or MetaCyc_GIXO_3002_MONOMER

5. UDP-N-acetylmuramate:NADP+ oxidoreductase, EC 1.1.1.158
   H(+) + NADH(2-) + UDP-N-acetyl-3-O-(1-carboxylatovinyl)-alpha-D-glucosamine <=> UDP-N-acetyl-alpha-D-muramate + NAD(+)  (intracellular)
   Genes: PP_1904

6. CDP-4-dehydro-3,6-dideoxy-D-glucose:NAD+ 3-oxydoreductase, EC 1.17.1.1
   H(+) + NADH(2-) + CDP-4-dehydro-6-deoxy-D-glucose(2-) <=> CDP-4-dehydro-3,6-dideoxy-D-glucose(2-) + H2O + NAD(+)  (intracellular)
   Genes: PP_5212

7. CDP-4-dehydro-3,6-dideoxy-D-glucose:NADP+ 3-oxydoreductase, EC 1.17.1.1
   H(+) + CDP-4-dehydro-6-deoxy-D-glucose(2-) + NADPH <=> CDP-4-dehydro-3,6-dideoxy-D-glucose(2-) + H2O + NADP(+)  (intracellular)
   Genes: PP_5212

8. UDP-N-acetylmuramate:NADP+ oxidoreductase, EC 1.1.1.158
   H(+) + UDP-N-acetyl-3-O-(1-carboxylatovinyl)-alpha-D-glucosamine + NADPH <=> NADP(+) + UDP-N-acetyl-alpha-D-muramate  (intracellular)
   Genes: PP_1904 or MetaCyc_GIXO_1955_MONOMER

9. GDP:D-mannose-1-phosphate guanylyltransferase, EC 2.7.7.22
   H(+) + GDP-alpha-D-mannose + phosphate <=> H(+) + GDP(2-) + alpha-D-mannose 1-phosphate(2-)  (intracellular)
   Genes: PP_1277 or PP_1776 or MetaCyc_GIXO_1317_MONOMER

10. D-mannose 6-phosphate 1,6-phosphomutase, EC 5.4.2.8
   alpha-D-mannose 1-phosphate(2-) <=> D-mannopyranose 6-phosphate(2-)  (intracellular)
   Genes: PP_1777 or PP_5288 or MetaCyc_GIXO_1822_MONOMER or MetaCyc_GIXO_5384_MONOMER

11. D-mannose-6-phosphate aldose-ketose-isomerase, EC 5.3.1.8
   beta-D-fructofuranose 6-phosphate(2-) <=> D-mannopyranose 6-phosphate(2-)  (intracellular)
   Genes: PP_1277 or PP_4860 or MetaCyc_GIXO_1821_MONOMER

12. UTP:alpha-D-glucose-1-phosphate uridylyltransferase, EC 2.7.7.9
   H(+) + diphosphate(3-) + UDP-D-glucose(2-) <=> H(+) + UTP (3-) + alpha-D-glucose 1-phosphate(2-)  (intracellular)
   Genes: PP_3821 or MetaCyc_GIXO_3897_MONOMER

13. alpha-D-Glucose 1-phosphate 1,6-phosphomutase, EC 5.4.2.10, 5.4.2.2, 5.4.2.5, 5.4.2.6, 5.4.2.8
   alpha-D-glucose 6-phosphate(2-) <=> alpha-D-glucose 1-phosphate(2-)  (intracellular)
   Genes: PP_1777 or PP_3578 or PP_5288 or MetaCyc_GIXO_3654_MONOMER

14. UDP-glucose:alpha-D-galactose-1-phosphate uridylyltransferase, EC 2.7.7.12
   alpha-D-galactose 1-phosphate(2-) + UDP-D-glucose(2-) <=> alpha-D-glucose 1-phosphate(2-) + UDP-alpha-D-galactose  (intracellular)

15. ATP:alpha-D-glucose-1-phosphate adenylyltransferase, EC 2.7.7.27
   H(+) + ATP + alpha-D-glucose 1-phosphate(2-) <=> diphosphate(3-) + ADP-D-glucose  (intracellular)

16. UTP:N-acetyl-alpha-D-glucosamine-1-phosphate uridylyltransferase, EC 2.7.7.23
   H(+) + diphosphate(3-) + UDP-N-acetyl-alpha-D-glucosamine(2-) <=> H(+) + UTP (3-) + N-acetyl-alpha-D-glucosamine 1-phosphate(2-)  (intracellular)
   Genes: PP_5411 or MetaCyc_GIXO_5507_MONOMER

17. Acetyl-CoA:D-glucosamine-1-phosphate N-acetyltransferase, EC 2.3.1.157
   H(+) + CoA + N-acetyl-alpha-D-glucosamine 1-phosphate(2-) <=> acetyl-CoA(4-) + alpha-D-glucosamine 1-phosphate(1-)  (intracellular)
   Genes: PP_5411 or MetaCyc_GIXO_5507_MONOMER

18. D-Glucosamine 1-phosphate 1,6-phosphomutase, EC 5.4.2.10, 5.4.2.2
   alpha-D-glucosamine 1-phosphate(1-) <=> 2-ammonio-2-deoxy-D-glucopyranose 6-phosphate(1-)  (intracellular)
   Genes: PP_4716 or MetaCyc_GIXO_4810_MONOMER

19. L-glutamine:D-fructose-6-phosphate isomerase (deaminating), EC 2.6.1.16
   L-glutamine zwitterion + beta-D-fructofuranose 6-phosphate(2-) <=> 2-ammonio-2-deoxy-D-glucopyranose 6-phosphate(1-) + L-glutamate  (intracellular)
   Genes: PP_5409 or PP_5402 or MetaCyc_GIXO_5505_MONOMER

20. D-glucosamine-6-phosphate aminohydrolase (ketol isomerizing), EC 3.5.99.6
   H2O + 2-ammonio-2-deoxy-D-glucopyranose 6-phosphate(1-) <=> NH4(+) + beta-D-fructofuranose 6-phosphate(2-)  (intracellular)
   Genes: PP_5402 or PP_5409

21. alpha-D-Glucose 6-phosphate ketol-isomerase, EC 5.3.1.9
   beta-D-fructofuranose 6-phosphate(2-) <=> alpha-D-glucose 6-phosphate(2-)  (intracellular)
   Genes: PP_1808 or PP_4701 or MetaCyc_GIXO_1853_MONOMER or MetaCyc_GIXO_4793_MONOMER

22. ATP:alpha-D-glucose 6-phosphotransferase, EC 2.7.1.1, 2.7.1.2
   H(+) + alpha-D-glucose 6-phosphate(2-) + ADP <=> ATP + alpha-D-glucose  (intracellular)
   Genes: PP_1011

23. Polyphosphate:D-glucose 6-phosphotransferase, EC 2.7.1.63
   an oligophosphate + alpha-D-glucose <=> an oligophosphate + alpha-D-glucose 6-phosphate(2-)  (intracellular)
   Genes: PP_1011

24. UDP-glucose 4-epimerase, EC 5.1.3.2
   UDP-D-glucose(2-) <=> UDP-alpha-D-galactose  (intracellular)
   Genes: PP_0501 or PP_3129 or MetaCyc_GIXO_3205_MONOMER

25. UDP-N-acetyl-D-glucosamine 2-epimerase, EC 3.2.1.-, 3.2.1.183, 5.1.3.14
   H2O + UDP-N-acetyl-alpha-D-glucosamine(2-) <=> H(+) + UDP + N-acetyl-alpha-D-mannosamine  (intracellular)
   Genes: PP_1811 or MetaCyc_GIXO_1856_MONOMER

26. UDP-N-acetyl-D-glucosamine 2-epimerase, EC 5.1.3.14
   UDP-N-acetyl-alpha-D-glucosamine(2-) <=> UDP-N-acetyl-alpha-D-mannosamine  (intracellular)
   Genes: PP_1811 or MetaCyc_GIXO_1856_MONOMER

27. Phosphoenolpyruvate:UDP-N-acetyl-D-glucosamine 1-carboxyvinyl-transferase, EC 2.5.1.7
   UDP-N-acetyl-alpha-D-glucosamine(2-) + phosphoenolpyruvate <=> UDP-N-acetyl-3-O-(1-carboxylatovinyl)-alpha-D-glucosamine + phosphate  (intracellular)
   Genes: PP_0964 or MetaCyc_GIXO_996_MONOMER

28. chitobiose N-acetylglucosaminohydrolase, EC 3.2.1.52
   N,N'-diacetylchitobiose + H2O <=> 2 N-acetyl-D-glucosamine  (intracellular)
   Genes: PP_2145 or MetaCyc_GIXO_2208_MONOMER

29. N-acetylmuramate 6-phosphate hydro-lyase (N-acetyl-D-glucosamine 6-phosphate forming), EC 4.2.1.126
   (R)-lactate + N-acetyl-D-glucosamine 6-phosphate <=> N-acetyl-beta-muramate 6-phosphate + H2O  (intracellular)

Subsystem: Amino sugar and nucleotide sugar metabolism